One subsystem of Model Exported from COBRA Toolbox (hongzhonglu/yeast_GEM_multi_omics_analysis), a genome-scale metabolic model of Saccharomyces cerevisiae S288C: 9 reactions and 22 genes.

1. 1,3-beta-glucan synthase
   UDP-D-glucose => (1->3)-beta-D-glucan + H+ + UDP  (cytoplasm)
   Genes: (RHO1 [YPR165W] and FKS1 [YLR342W]) or (RHO1 [YPR165W] and GSC2 [YGR032W]) or (RHO1 [YPR165W] and FKS3 [YMR306W])
   Note: MetaNetX ID curated (PR #220)

2. 1,6-beta-glucan synthase
   UDP-D-glucose => (1->6)-beta-D-glucan + H+ + UDP  (cytoplasm)
   Genes: SKN1 [YGR143W] or KRE6 [YPR159W]

3. alpha,alpha-trehalase
   H2O + trehalose => 2 D-glucose  (cytoplasm)
   Genes: ATH1 [YPR026W] or NTH2 [YBR001C]

4. alpha,alpha-trehalose-phosphate synthase (UDP-forming)
   D-glucose 6-phosphate + UDP-D-glucose => alpha,alpha-trehalose 6-phosphate + H+ + UDP  (cytoplasm)
   Genes: (TPS1 [YBR126C] and TPS2 [YDR074W] and TSL1 [YML100W]) or (TPS1 [YBR126C] and TPS2 [YDR074W] and TPS3 [YMR261C])
   Note: MetaNetX ID curated (PR #220)

5. trehalose-phosphatase
   alpha,alpha-trehalose 6-phosphate + H2O => phosphate + trehalose  (cytoplasm)
   Genes: (TPS1 [YBR126C] and TPS2 [YDR074W] and TSL1 [YML100W]) or (TPS1 [YBR126C] and TPS2 [YDR074W] and TPS3 [YMR261C])

6. exo-1,3-beta-glucan glucohydrase
   (1->3)-beta-D-glucan + H2O => D-glucose  (cytoplasm)
   Genes: EXG2 [YDR261C] or BGL2 [YGR282C] or EXG1 [YLR300W] or DSE4 [YNR067C] or SPR1 [YOR190W]

7. glycogen (starch) synthase
   UDP-D-glucose => glycogen + H+ + UDP  (cytoplasm)
   Genes: (GSY1 [YFR015C] and GLG2 [YJL137C]) or (GSY1 [YFR015C] and GLG1 [YKR058W]) or (GLG2 [YJL137C] and GSY2 [YLR258W]) or (GLG1 [YKR058W] and GSY2 [YLR258W])
   Note: MetaNetX ID curated (PR #220) | model.S(610,399) curated (PR #222)

8. glucan 1,4-alpha-glucosidase
   glycogen + H2O => D-glucose  (cytoplasm)
   Genes: GDB1 [YPR184W]

9. alpha-glucosidase
   H2O + 6-O-alpha-D-glucopyranosyl-D-fructofuranose => D-fructose + D-glucose  (cytoplasm)

Genes: RHO1, FKS1, GSC2, FKS3, SKN1, KRE6, ATH1, NTH2, TPS1, TPS2, TSL1, TPS3, EXG2, BGL2, EXG1, DSE4, SPR1, GDB1, GSY1, GLG2, GLG1, GSY2

Subsystem: Starch and sucrose metabolism